# Microbial metabolism in diverse environments - Brevibacterium spongiae (part 2 of 2)
KEGG pathway bspo01120
Organism: Brevibacterium spongiae (Prokaryotes > Bacteria > Actinomycetota > Brevibacterium)
Derived from the reference map by orthology, which does not show that the pathway is active here.

## Further reactions
- (S)-4-Amino-5-oxopentanoate <=> 5-Aminolevulinate. 5-Aminolevulinate <=> (S)-4-Amino-5-oxopentanoate (R02272, EC 5.4.3.8). Catalysed by glutamate-1-semialdehyde 2,1-aminomutase: hemL (L1F31_05580).
- 5-Aminolevulinate <=> Porphobilinogen. 2 5-Aminolevulinate <=> Porphobilinogen + 2 H2O (R00036, EC 4.2.1.24). Catalysed by porphobilinogen synthase: hemB (L1F31_05570).
- Hydroxymethylbilane <=> Uroporphyrinogen III. Hydroxymethylbilane <=> Uroporphyrinogen III + H2O (R03165, EC 4.2.1.75). Catalysed by uroporphyrinogen-III synthase: L1F31_18375; uroporphyrinogen III methyltransferase / synthase: L1F31_05565.
- Uroporphyrinogen III <=> Precorrin 2. 2 S-Adenosyl-L-methionine + Uroporphyrinogen III <=> 2 S-Adenosyl-L-homocysteine + Precorrin 2 (R03194, EC 2.1.1.107). Catalysed by uroporphyrin-III C-methyltransferase: cobA (L1F31_02945); uroporphyrinogen III methyltransferase / synthase: L1F31_05565.
- Isocitrate <=> Glyoxylate. Isocitrate <=> Succinate + Glyoxylate (R00479, EC 4.1.3.1). Catalysed by isocitrate/methylisocitrate lyase: aceA.
- 3-Phospho-D-glycerate <=> 3-Phosphonooxypyruvate. 3-Phospho-D-glycerate + NAD+ <=> 3-Phosphonooxypyruvate + NADH + H+ (R01513, EC 1.1.1.95). Catalysed by D-3-phosphoglycerate dehydrogenase / 2-oxoglutarate reductase: serA (L1F31_12495).
- D-Fructose 6-phosphate <=> D-Fructose 1,6-bisphosphate. Diphosphate + D-Fructose 6-phosphate <=> Orthophosphate + D-Fructose 1,6-bisphosphate (R00764, EC 2.7.1.90). Catalysed by ATP-dependent phosphofructokinase / diphosphate-dependent phosphofructokinase: L1F31_05905.
- D-Ribose 5-phosphate <=> 5-Phospho-alpha-D-ribose 1-diphosphate. ATP + D-Ribose 5-phosphate <=> AMP + 5-Phospho-alpha-D-ribose 1-diphosphate (R01049, EC 2.7.6.1). Catalysed by ribose-phosphate pyrophosphokinase: L1F31_06380.
- L-Serine <=> O-Acetyl-L-serine. L-Serine + Acetyl-CoA <=> O-Acetyl-L-serine + CoA (R00586, EC 2.3.1.30). Catalysed by serine O-acetyltransferase: cysE (L1F31_12600).
- Hydrogen sulfide + O-Acetyl-L-serine <=> Acetate + L-Cysteine. O-Acetyl-L-serine + Hydrogen sulfide <=> L-Cysteine + Acetate (R00897, EC 2.5.1.47). Catalysed by cysteine synthase: cysK (L1F31_12605).
- L-Serine <=> 5,10-Methylenetetrahydromethanopterin. L-Serine + 5,6,7,8-Tetrahydromethanopterin <=> 5,10-Methylenetetrahydromethanopterin + Glycine + H2O (R09099, EC 2.1.2.1). Catalysed by glycine hydroxymethyltransferase: L1F31_00670, L1F31_06160.
- 2-Phospho-D-glycerate <=> 3-Phospho-D-glycerate (R01518, EC 5.4.2.11). Catalysed by 2,3-bisphosphoglycerate-dependent phosphoglycerate mutase: L1F31_15515.
- alpha-D-Glucose 6-phosphate <=> beta-D-Fructose 6-phosphate (R02740, EC 5.3.1.9). Catalysed by glucose-6-phosphate isomerase: L1F31_09875.
- Phenol <=> Catechol. Phenol + Oxygen + NADPH + H+ <=> Catechol + NADP+ + H2O (R00815, EC 1.14.13.7). Catalysed by phenol 2-monooxygenase (NADPH): L1F31_04395.
- 3,4-Dihydroxybenzoate <=> 3-Carboxy-cis,cis-muconate. 3,4-Dihydroxybenzoate + Oxygen <=> 3-Carboxy-cis,cis-muconate (R01631, EC 1.13.11.3). Catalysed by protocatechuate 3,4-dioxygenase, alpha subunit: pcaG (L1F31_04215); protocatechuate 3,4-dioxygenase, beta subunit: pcaH (L1F31_04220).
- Formate <=> CO2. Formate + NAD+ <=> H+ + CO2 + NADH (R00519, EC 1.17.1.9). Catalysed by formate dehydrogenase iron-sulfur subunit: L1F31_18300.
- 4-Hydroxybenzoate <=> 3,4-Dihydroxybenzoate. 4-Hydroxybenzoate + Oxygen + NADPH + H+ <=> 3,4-Dihydroxybenzoate + NADP+ + H2O (R01298, EC 1.14.13.2). Catalysed by p-hydroxybenzoate 3-monooxygenase: L1F31_04225.
- 2,3-Dihydroxytoluene <=> 2-Hydroxy-6-keto-2,4-heptadienoate. 2,3-Dihydroxytoluene + Oxygen <=> 2-Hydroxy-6-keto-2,4-heptadienoate (R04089, EC 1.13.11.2). Catalysed by catechol 2,3-dioxygenase: L1F31_06730.
- Methylitaconate <=> 2,3-Dimethylmaleate (R03070, EC 5.3.3.6). Catalysed by methylitaconate Delta-isomerase: L1F31_04340.
- Formaldehyde <=> Formate. Formaldehyde + NAD+ + H2O <=> Formate + NADH + H+ (R00604, EC 1.2.1.46). Catalysed by glutathione-independent formaldehyde dehydrogenase: fdhA (L1F31_01010).
- 3-Cresol <=> 2,3-Dihydroxytoluene. 3-Cresol + Oxygen + NADPH + H+ <=> 2,3-Dihydroxytoluene + NADP+ + H2O (R03566, EC 1.14.13.7). Catalysed by phenol 2-monooxygenase (NADPH): L1F31_04395.
- 3-Hydroxybenzaldehyde <=> 3-Hydroxybenzoate. 3-Hydroxybenzaldehyde + NAD+ + H2O <=> 3-Hydroxybenzoate + NADH + H+ (R07667, EC 1.2.1.28). Catalysed by benzaldehyde dehydrogenase (NAD): L1F31_04330.
- 4-Hydroxybenzaldehyde <=> 4-Hydroxybenzoate. 4-Hydroxybenzaldehyde + NAD+ + H2O <=> 4-Hydroxybenzoate + NADH + H+ (R01293, EC 1.2.1.28). Catalysed by benzaldehyde dehydrogenase (NAD): L1F31_04330.
- D-Gluconic acid <=> 6-Phospho-D-gluconate. ATP + D-Gluconic acid <=> ADP + 6-Phospho-D-gluconate (R01737, EC 2.7.1.12). Catalysed by gluconokinase: L1F31_13430.
- L-Aspartate 4-semialdehyde <=> (2S,4S)-4-Hydroxy-2,3,4,5-tetrahydrodipicolinate. L-Aspartate 4-semialdehyde + Pyruvate <=> (2S,4S)-4-Hydroxy-2,3,4,5-tetrahydrodipicolinate + H2O (R10147, EC 4.3.3.7). Catalysed by 4-hydroxy-tetrahydrodipicolinate synthase: L1F31_03370, dapA (L1F31_11870), L1F31_12775.
- L-2,4-Diaminobutanoate <=> 1,3-Diaminopropane. L-2,4-Diaminobutanoate <=> 1,3-Diaminopropane + CO2 (R07650, EC 4.1.1.86). Catalysed by L-2,4-diaminobutyrate decarboxylase: L1F31_13860.
- 5-Hydroxyectoine <=> (2S,3S)-2-Acetamido-3-hydroxy-4-aminobutyrate. 5-Hydroxyectoine + H2O <=> (2S,3S)-2-Acetamido-3-hydroxy-4-aminobutyrate (R13638, EC 3.5.4.44). Catalysed by ectoine hydrolase: L1F31_10540.
- 2-Oxohept-3-enedioate <=> 2,4-Dihydroxyhept-2-enedioate. 2-Oxohept-3-enedioate + H2O <=> 2,4-Dihydroxyhept-2-enedioate (R04132, EC 4.2.1.-). Catalysed by 2-oxo-hept-3-ene-1,7-dioate hydratase: L1F31_04425.
- Pimeloyl-CoA <=> 6-Carboxyhex-2-enoyl-CoA. Pimeloyl-CoA + NAD+ <=> 6-Carboxyhex-2-enoyl-CoA + NADH + H+ (R05311, EC 1.3.1.62). Catalysed by pimeloyl-CoA dehydrogenase large subunit: L1F31_17020; pimeloyl-CoA dehydrogenase small subunit: L1F31_17025.
- 3-Hydroxypimeloyl-CoA <=> 3-Oxopimeloyl-CoA. 3-Hydroxypimeloyl-CoA + NAD+ <=> 3-Oxopimeloyl-CoA + NADH + H+ (R05305, EC 1.1.1.35). Catalysed by 3-hydroxyacyl-CoA dehydrogenase / enoyl-CoA hydratase / 3-hydroxybutyryl-CoA epimerase: L1F31_05150.
- 3-Oxopimeloyl-CoA <=> Glutaryl-CoA. 3-Oxopimeloyl-CoA + CoA <=> Glutaryl-CoA + Acetyl-CoA (R05586, EC 2.3.1.16). Catalysed by acetyl-CoA acyltransferase: L1F31_11050.
- Xanthine <=> Urate. Xanthine + NAD+ + H2O <=> Urate + NADH + H+ (R02103, EC 1.17.1.4). Catalysed by xanthine dehydrogenase YagR molybdenum-binding subunit: L1F31_14415; xanthine dehydrogenase YagS FAD-binding subunit: L1F31_14410; xanthine dehydrogenase small subunit: L1F31_04485; xanthine dehydrogenase large subunit: xdhB (L1F31_04490); xanthine dehydrogenase YagT iron-sulfur-binding subunit: L1F31_14405.
- Urate <=> 5-Hydroxyisourate. Urate + Oxygen + H2O <=> 5-Hydroxyisourate + Hydrogen peroxide (R02106, EC 1.7.3.3). Catalysed by urate oxidase: pucL (L1F31_04560).
- 5-Hydroxyisourate <=> 5-Hydroxy-2-oxo-4-ureido-2,5-dihydro-1H-imidazole-5-carboxylate. 5-Hydroxyisourate + H2O <=> 5-Hydroxy-2-oxo-4-ureido-2,5-dihydro-1H-imidazole-5-carboxylate (R06601, EC 3.5.2.17). Catalysed by 5-hydroxyisourate hydrolase: uraH (L1F31_04555).
- 5-Hydroxy-2-oxo-4-ureido-2,5-dihydro-1H-imidazole-5-carboxylate <=> (S)-Allantoin. 5-Hydroxy-2-oxo-4-ureido-2,5-dihydro-1H-imidazole-5-carboxylate <=> (S)-Allantoin + CO2 (R06604, EC 4.1.1.97). Catalysed by 2-oxo-4-hydroxy-4-carboxy-5-ureidoimidazoline decarboxylase: uraD (L1F31_04550).
- (S)-Allantoin <=> Allantoate. (S)-Allantoin + H2O <=> Allantoate (R02425, EC 3.5.2.5). Catalysed by allantoinase: allB (L1F31_04530).
- Ammonia <=> L-Glutamine. ATP + L-Glutamate + Ammonia <=> ADP + Orthophosphate + L-Glutamine (R00253, EC 6.3.1.2). Catalysed by glutamine synthetase: L1F31_02420, glnA (L1F31_09110), glnA (L1F31_09125).
- (S)-Ureidoglycine <=> (S)-Ureidoglycolate. (S)-Ureidoglycine + H2O <=> (S)-Ureidoglycolate + Ammonia (R05554, EC 3.5.3.26). Catalysed by (S)-ureidoglycine aminohydrolase: L1F31_04585.
- (S)-Allantoin <=> (R)(-)-Allantoin (R03925, EC 5.1.99.3). Catalysed by allantoin racemase: L1F31_06995.
- 1,3,7-Trimethyluric acid <=> 3,6,8-Trimethylallantoin. 1,3,7-Trimethyluric acid + Oxygen + 2 H2O <=> 3,6,8-Trimethylallantoin + CO2 + Hydrogen peroxide (R07981, EC 1.7.3.3). Catalysed by urate oxidase: pucL.
- Acrylic acid <=> Propenoyl-CoA. Acetyl-CoA + Acrylic acid <=> Acetate + Propenoyl-CoA (R05509, EC 2.8.3.12). Catalysed by glutaconate CoA-transferase, subunit A: L1F31_01960; glutaconate CoA-transferase, subunit B: L1F31_01965.
- Acrylic acid <=> Acrylamide. Acrylic acid + Ammonia <=> Acrylamide + H2O (R05551, EC 3.5.1.4). Catalysed by amidase: L1F31_04870, L1F31_09335, L1F31_11420, L1F31_16450, L1F31_17940.
- O-Succinyl-L-homoserine + Hydrogen sulfide <=> L-Homocysteine + Succinate (R01288, EC 2.5.1.48). Catalysed by cystathionine gamma-synthase: L1F31_14980, L1F31_16735.
- Thiosulfate <=> Sulfite. Thiosulfate + Cyanide ion <=> Sulfite + Thiocyanate (R01931, EC 2.8.1.1). Catalysed by thiosulfate/3-mercaptopyruvate sulfurtransferase: L1F31_07740, L1F31_13465.
- Parapyruvate <=> Pyruvate. Parapyruvate <=> 2 Pyruvate (R00008, EC 4.1.3.17). Catalysed by 4-hydroxy-4-methyl-2-oxoglutarate aldolase: ligK (L1F31_00810).
- Carbamoyl phosphate <=> Ammonia + CO2. ATP + Ammonia + HCO3- <=> ADP + Carbamoyl phosphate + H2O (R00150, EC 2.7.2.2). Catalysed by carbamate kinase: L1F31_18000.
- D-Glucose 1-phosphate <=> UDP-glucose. UTP + D-Glucose 1-phosphate <=> Diphosphate + UDP-glucose (R00289, EC 2.7.7.9). Catalysed by UTP--glucose-1-phosphate uridylyltransferase: galU (L1F31_03045), galU (L1F31_15070).
- UDP-glucose <=> UDP-glucuronate. UDP-glucose + H2O + 2 NAD+ <=> UDP-glucuronate + 2 NADH + 2 H+ (R00286, EC 1.1.1.22). Catalysed by UDPglucose 6-dehydrogenase: L1F31_03060, L1F31_10445.
- 4-Carboxy-4-hydroxy-2-oxoadipate <=> Pyruvate + Oxaloacetate. 4-Carboxy-4-hydroxy-2-oxoadipate <=> Oxaloacetate + Pyruvate (R00350, EC 4.1.3.17). Catalysed by 4-hydroxy-4-methyl-2-oxoglutarate aldolase: ligK.
- O-Phospho-L-serine <=> L-Serine. O-Phospho-L-serine + H2O <=> L-Serine + Orthophosphate (R00582, EC 3.1.3.3). Catalysed by phosphoserine phosphatase: serB (L1F31_09750).
- (R)-Lactate <=> Pyruvate. (R)-Lactate + NAD+ <=> Pyruvate + NADH + H+ (R00704, EC 1.1.1.28). Catalysed by D-lactate dehydrogenase (quinone): dld (L1F31_02740).
- Ethanol <=> Acetaldehyde. Ethanol + NADP+ <=> Acetaldehyde + NADPH + H+ (R00746, EC 1.1.1.2). Catalysed by alcohol dehydrogenase (NADP+): L1F31_00350.
- Ethanol <=> Acetaldehyde. Ethanol + NAD+ <=> Acetaldehyde + NADH + H+ (R00754, EC 1.1.1.1). Catalysed by alcohol dehydrogenase: L1F31_12430; alcohol dehydrogenase, propanol-preferring: L1F31_12430, L1F31_01640, adhP (L1F31_05855).
- D-Fructose 1-phosphate <=> Glycerone phosphate. D-Fructose 1-phosphate <=> Glycerone phosphate + D-Glyceraldehyde (R02568, EC 4.1.2.13). Catalysed by fructose-bisphosphate aldolase, class II: fbaA.
- alpha-D-Glucose <=> beta-D-Glucose (R01602, EC 5.1.3.3). Catalysed by aldose 1-epimerase: L1F31_12385.
- beta-D-Glucose <=> beta-D-Glucose 6-phosphate. ATP + beta-D-Glucose <=> ADP + beta-D-Glucose 6-phosphate (R01600, EC 2.7.1.2). Catalysed by glucokinase: L1F31_03365.
- alpha-D-Glucose <=> alpha-D-Glucose 6-phosphate. ATP + alpha-D-Glucose <=> ADP + alpha-D-Glucose 6-phosphate (R01786, EC 2.7.1.2). Catalysed by glucokinase: L1F31_03365.
- D-Glucose 1-phosphate <=> alpha-D-Glucose 6-phosphate (R00959, EC 5.4.2.2). Catalysed by phosphoglucomutase: pgm (L1F31_02800).
- myo-Inositol <=> 2,4,6/3,5-Pentahydroxycyclohexanone. myo-Inositol + NAD+ <=> 2,4,6/3,5-Pentahydroxycyclohexanone + NADH + H+ (R01183, EC 1.1.1.18). Catalysed by myo-inositol 2-dehydrogenase / D-chiro-inositol 1-dehydrogenase: L1F31_16105.
- 2,4,6/3,5-Pentahydroxycyclohexanone <=> 3D-3,5/4-Trihydroxycyclohexane-1,2-dione. 2,4,6/3,5-Pentahydroxycyclohexanone <=> 3D-3,5/4-Trihydroxycyclohexane-1,2-dione + H2O (R02782, EC 4.2.1.44). Catalysed by inosose dehydratase: L1F31_16100.
- 3D-3,5/4-Trihydroxycyclohexane-1,2-dione <=> 5-Deoxy-D-glucuronate. 3D-3,5/4-Trihydroxycyclohexane-1,2-dione + H2O <=> 5-Deoxy-D-glucuronate (R08603, EC 3.7.1.22). Catalysed by 3D-(3,5/4)-trihydroxycyclohexane-1,2-dione acylhydrolase (decyclizing): iolD (L1F31_16095).
- 5-Deoxy-D-glucuronate <=> 2-Deoxy-5-keto-D-gluconic acid (R08503, EC 5.3.1.30). Catalysed by 5-deoxy-glucuronate isomerase: iolB (L1F31_16090).
- 2-Deoxy-5-keto-D-gluconic acid <=> 2-Deoxy-5-keto-D-gluconic acid 6-phosphate. 2-Deoxy-5-keto-D-gluconic acid + ATP <=> 2-Deoxy-5-keto-D-gluconic acid 6-phosphate + ADP (R05661, EC 2.7.1.92). Catalysed by 5-dehydro-2-deoxygluconokinase: iolC (L1F31_16080).
- Pyridoxamine <=> Pyridoxal. Pyridoxamine + H2O + Oxygen <=> Pyridoxal + Ammonia + Hydrogen peroxide (R01710, EC 1.4.3.5). Catalysed by pyridoxamine 5'-phosphate oxidase: pdxH (L1F31_15135).
- Pyridoxine <=> Pyridoxal. Pyridoxine + Oxygen <=> Pyridoxal + Hydrogen peroxide (R01711, EC 1.4.3.5). Catalysed by pyridoxamine 5'-phosphate oxidase: pdxH.
- L-Homoserine <=> O-Phospho-L-homoserine. ATP + L-Homoserine <=> ADP + O-Phospho-L-homoserine (R01771, EC 2.7.1.39). Catalysed by homoserine kinase: thrB (L1F31_08300).
- O-Phospho-L-homoserine <=> L-Threonine. O-Phospho-L-homoserine + H2O <=> L-Threonine + Orthophosphate (R01466, EC 4.2.3.1). Catalysed by threonine synthase: thrC (L1F31_08295).
- L-Threonine <=> Glycine. L-Threonine <=> Glycine + Acetaldehyde (R00751, EC 4.1.2.48). Catalysed by threonine aldolase: L1F31_13045.
- L-Homoserine <=> L-Aspartate 4-semialdehyde. L-Homoserine + NAD+ <=> L-Aspartate 4-semialdehyde + NADH + H+ (R01773, EC 1.1.1.3). Catalysed by homoserine dehydrogenase: L1F31_08290.
- L-Homoserine <=> L-Aspartate 4-semialdehyde. L-Homoserine + NADP+ <=> L-Aspartate 4-semialdehyde + NADPH + H+ (R01775, EC 1.1.1.3). Catalysed by homoserine dehydrogenase: L1F31_08290.
- L-Homoserine <=> O-Succinyl-L-homoserine. Succinyl-CoA + L-Homoserine <=> CoA + O-Succinyl-L-homoserine (R01777, EC 2.3.1.46). Catalysed by homoserine O-acetyltransferase/O-succinyltransferase: L1F31_09665.
- (4R,7R)-4-Isopropenyl-7-methyl-2-oxo-oxepanone <=> (3R)-6-Hydroxy-3-isopropenyl-heptanoate. (4R,7R)-4-Isopropenyl-7-methyl-2-oxo-oxepanone + H2O <=> (3R)-6-Hydroxy-3-isopropenyl-heptanoate (R06390, EC 3.1.1.83). Catalysed by epsilon-lactone hydrolase: L1F31_01650, L1F31_01865, L1F31_11510.
- Cyclohexanone <=> epsilon-Caprolactone. Cyclohexanone + Oxygen + NADPH + H+ <=> epsilon-Caprolactone + NADP+ + H2O (R02231, EC 1.14.13.22). Catalysed by cyclohexanone monooxygenase: L1F31_01645, L1F31_01860.
- epsilon-Caprolactone <=> 6-Hydroxyhexanoic acid. epsilon-Caprolactone + H2O <=> 6-Hydroxyhexanoic acid (R03751, EC 3.1.1.83). Catalysed by epsilon-lactone hydrolase: L1F31_01650, L1F31_01865, L1F31_11510.
- N-Succinyl-LL-2,6-diaminoheptanedioate <=> LL-2,6-Diaminoheptanedioate. N-Succinyl-LL-2,6-diaminoheptanedioate + H2O <=> Succinate + LL-2,6-Diaminoheptanedioate (R02734, EC 3.5.1.18). Catalysed by succinyl-diaminopimelate desuccinylase: dapE (L1F31_08020).
- LL-2,6-Diaminoheptanedioate <=> meso-2,6-Diaminoheptanedioate (R02735, EC 5.1.1.7). Catalysed by diaminopimelate epimerase: dapF (L1F31_11765).
- meso-2,6-Diaminoheptanedioate <=> L-Lysine. meso-2,6-Diaminoheptanedioate <=> L-Lysine + CO2 (R00451, EC 4.1.1.20). Catalysed by diaminopimelate decarboxylase: lysA (L1F31_08285), L1F31_15665, L1F31_17000.
- D-Fructose <=> D-Fructose 1-phosphate. Protein N(pi)-phospho-L-histidine + D-Fructose <=> Protein histidine + D-Fructose 1-phosphate (R03232, EC 2.7.1.202). Catalysed by fructose PTS system EIIBC or EIIC component: L1F31_13015.
- 2-Hydroxycyclohexan-1-one <=> 1-Oxa-2-oxo-3-hydroxycycloheptane. NADPH + 2-Hydroxycyclohexan-1-one + H+ + Oxygen <=> NADP+ + 1-Oxa-2-oxo-3-hydroxycycloheptane + H2O (R06622, EC 1.14.13.22). Catalysed by cyclohexanone monooxygenase: L1F31_01645, L1F31_01860.
- 2-Carboxy-2,5-dihydro-5-oxofuran-2-acetate <=> 3-Carboxy-cis,cis-muconate (R03307, EC 5.5.1.2). Catalysed by 3-carboxy-cis,cis-muconate cycloisomerase: L1F31_04210.
- 2-Carboxy-2,5-dihydro-5-oxofuran-2-acetate <=> 2-Oxo-2,3-dihydrofuran-5-acetate. 2-Carboxy-2,5-dihydro-5-oxofuran-2-acetate <=> 2-Oxo-2,3-dihydrofuran-5-acetate + CO2 (R03470, EC 4.1.1.44). Catalysed by 3-oxoadipate enol-lactonase / 4-carboxymuconolactone decarboxylase: pcaC.
- D-Allose 6-phosphate <=> D-Allulose 6-phosphate (R09030, EC 5.3.1.6). Catalysed by ribose 5-phosphate isomerase B: L1F31_08485.
- 3-Hydroxy-3-(4-methylpent-3-en-1-yl)glutaryl-CoA <=> 7-Methyl-3-oxo-6-octenoyl-CoA. 3-Hydroxy-3-(4-methylpent-3-en-1-yl)glutaryl-CoA <=> 7-Methyl-3-oxo-6-octenoyl-CoA + Acetate (R08090, EC 4.1.3.4). Catalysed by hydroxymethylglutaryl-CoA lyase: L1F31_01180, L1F31_18055.
- 7-Methyl-3-oxo-6-octenoyl-CoA <=> 5-Methylhex-4-enoyl-CoA + Acetyl-CoA. 7-Methyl-3-oxo-6-octenoyl-CoA + CoA <=> 5-Methylhex-4-enoyl-CoA + Acetyl-CoA (R08091, EC 2.3.1.16). Catalysed by acetyl-CoA acyltransferase: L1F31_11050.
- (2E)-5-Methylhexa-2,4-dienoyl-CoA <=> 3-Hydroxy-5-methylhex-4-enoyl-CoA. (2E)-5-Methylhexa-2,4-dienoyl-CoA + H2O <=> 3-Hydroxy-5-methylhex-4-enoyl-CoA (R08093, EC 4.2.1.17). Catalysed by enoyl-CoA hydratase: L1F31_06205; 3-hydroxyacyl-CoA dehydrogenase / enoyl-CoA hydratase / 3-hydroxybutyryl-CoA epimerase: L1F31_05150.
- 3-Hydroxy-5-methylhex-4-enoyl-CoA <=> 5-Methyl-3-oxo-4-hexenoyl-CoA. 3-Hydroxy-5-methylhex-4-enoyl-CoA + NAD+ <=> 5-Methyl-3-oxo-4-hexenoyl-CoA + NADH + H+ (R08094, EC 1.1.1.35). Catalysed by 3-hydroxyacyl-CoA dehydrogenase / enoyl-CoA hydratase / 3-hydroxybutyryl-CoA epimerase: L1F31_05150.
- 5-Methyl-3-oxo-4-hexenoyl-CoA <=> 3-Methylcrotonyl-CoA. 5-Methyl-3-oxo-4-hexenoyl-CoA + CoA <=> 3-Methylcrotonyl-CoA + Acetyl-CoA (R08095, EC 2.3.1.16). Catalysed by acetyl-CoA acyltransferase: L1F31_11050.
- 4-Hydroxyphenylglyoxylate <=> 4-Hydroxybenzaldehyde. 4-Hydroxyphenylglyoxylate <=> 4-Hydroxybenzaldehyde + CO2 (R02672, EC 4.1.1.7). Catalysed by benzoylformate decarboxylase: mdlC (L1F31_04325), mdlC (L1F31_12565).
- O-Phospho-L-serine <=> 3-Phosphonooxypyruvate. O-Phospho-L-serine + 2-Oxoglutarate <=> 3-Phosphonooxypyruvate + L-Glutamate (R04173, EC 2.6.1.52). Catalysed by phosphoserine aminotransferase: serC (L1F31_15140).
- 2,3,4,5-Tetrahydrodipicolinate <=> (2S,4S)-4-Hydroxy-2,3,4,5-tetrahydrodipicolinate. 2,3,4,5-Tetrahydrodipicolinate + NAD+ + H2O <=> (2S,4S)-4-Hydroxy-2,3,4,5-tetrahydrodipicolinate + NADH + H+ (R04198, EC 1.17.1.8). Catalysed by 4-hydroxy-tetrahydrodipicolinate reductase: dapB (L1F31_11910).
- 2,3,4,5-Tetrahydrodipicolinate <=> (2S,4S)-4-Hydroxy-2,3,4,5-tetrahydrodipicolinate. 2,3,4,5-Tetrahydrodipicolinate + NADP+ + H2O <=> (2S,4S)-4-Hydroxy-2,3,4,5-tetrahydrodipicolinate + NADPH + H+ (R04199, EC 1.17.1.8). Catalysed by 4-hydroxy-tetrahydrodipicolinate reductase: dapB.
- 2-Pyrone-4,6-dicarboxylate <=> (1E)-4-Oxobut-1-ene-1,2,4-tricarboxylate. 2-Pyrone-4,6-dicarboxylate + H2O <=> (1E)-4-Oxobut-1-ene-1,2,4-tricarboxylate (R04277, EC 3.1.1.57). Catalysed by 2-pyrone-4,6-dicarboxylate lactonase: L1F31_00790.
- 2,3,4,5-Tetrahydrodipicolinate <=> N-Succinyl-2-L-amino-6-oxoheptanedioate. Succinyl-CoA + 2,3,4,5-Tetrahydrodipicolinate + H2O <=> CoA + N-Succinyl-2-L-amino-6-oxoheptanedioate (R04365, EC 2.3.1.117). Catalysed by 2,3,4,5-tetrahydropyridine-2,6-dicarboxylate N-succinyltransferase: dapD (L1F31_08015).
- N-Succinyl-LL-2,6-diaminoheptanedioate <=> N-Succinyl-2-L-amino-6-oxoheptanedioate. N-Succinyl-LL-2,6-diaminoheptanedioate + 2-Oxoglutarate <=> N-Succinyl-2-L-amino-6-oxoheptanedioate + L-Glutamate (R04475, EC 2.6.1.17). Catalysed by acetylornithine/N-succinyldiaminopimelate aminotransferase: L1F31_11295; N-succinyldiaminopimelate aminotransferase: L1F31_08195.
- 4-Carboxy-4-hydroxy-2-oxoadipate <=> (1E,3E)-4-Hydroxybuta-1,3-diene-1,2,4-tricarboxylate. 4-Carboxy-4-hydroxy-2-oxoadipate <=> (1E)-4-Oxobut-1-ene-1,2,4-tricarboxylate + H2O (R04478, EC 4.2.1.83). Catalysed by 4-oxalmesaconate hydratase: L1F31_00805.
- (1E,3E)-4-Hydroxybuta-1,3-diene-1,2,4-tricarboxylate <=> (1E)-4-Oxobut-1-ene-1,2,4-tricarboxylate. (1E)-4-Oxobut-1-ene-1,2,4-tricarboxylate <=> (1E,3E)-4-Hydroxybuta-1,3-diene-1,2,4-tricarboxylate (R07839, EC 5.3.2.8). Catalysed by 4-oxalomesaconate tautomerase: L1F31_00800.
- 3-Sulfocatechol <=> 2-Hydroxymuconate. 3-Sulfocatechol + Oxygen + H2O <=> 2-Hydroxymuconate + Sulfite (R07795, EC 1.13.11.2). Catalysed by catechol 2,3-dioxygenase: L1F31_06730.
- Chloroacetaldehyde <=> Chloroacetic acid. Chloroacetaldehyde + NAD+ + H2O <=> Chloroacetic acid + NADH + H+ (R05286, EC 1.2.1.3). Catalysed by aldehyde dehydrogenase (NAD+): L1F31_03800, L1F31_06775, L1F31_15285.
- Chloroacetic acid <=> Glycolate. Chloroacetic acid + H2O <=> Glycolate + Hydrochloric acid (R05287, EC 3.8.1.2). Catalysed by 2-haloacid dehalogenase: L1F31_01725, L1F31_18350.
- trans-3-Chloro-2-propene-1-ol <=> trans-3-Chloroallyl aldehyde. trans-3-Chloro-2-propene-1-ol + NAD+ <=> trans-3-Chloroallyl aldehyde + NADH + H+ (R05233, EC 1.1.1.1). Catalysed by alcohol dehydrogenase: L1F31_12430; alcohol dehydrogenase, propanol-preferring: L1F31_12430, L1F31_01640, adhP.
- trans-3-Chloroallyl aldehyde <=> trans-3-Chloroacrylic acid. trans-3-Chloroallyl aldehyde + H2O <=> trans-3-Chloroacrylic acid + 2 H+ (R05237, EC 1.2.1.3). Catalysed by aldehyde dehydrogenase (NAD+): L1F31_03800, L1F31_06775, L1F31_15285.
- cis-3-Chloro-2-propene-1-ol <=> cis-3-Chloroallyl aldehyde. cis-3-Chloro-2-propene-1-ol + NAD+ <=> cis-3-Chloroallyl aldehyde + NADH + H+ (R05234, EC 1.1.1.1). Catalysed by alcohol dehydrogenase: L1F31_12430; alcohol dehydrogenase, propanol-preferring: L1F31_12430, L1F31_01640, adhP.
- cis-3-Chloroallyl aldehyde <=> cis-3-Chloroacrylic acid. cis-3-Chloroallyl aldehyde + H2O <=> cis-3-Chloroacrylic acid + 2 H+ (R05238, EC 1.2.1.3). Catalysed by aldehyde dehydrogenase (NAD+): L1F31_03800, L1F31_06775, L1F31_15285.
- 3-Vinylcatechol <=> 2-Hydroxy-6-oxoocta-2,4,7-trienoate. 3-Vinylcatechol + Oxygen <=> 2-Hydroxy-6-oxoocta-2,4,7-trienoate (R05404, EC 1.13.11.2). Catalysed by catechol 2,3-dioxygenase: L1F31_06730.
- Benzoylacetyl-CoA <=> Benzoyl-CoA. Benzoylacetyl-CoA + CoA <=> Benzoyl-CoA + Acetyl-CoA (R05506, EC 2.3.1.16). Catalysed by acetyl-CoA acyltransferase: L1F31_11050.
- Phenylpropanoate <=> cis-3-(Carboxy-ethyl)-3,5-cyclo-hexadiene-1,2-diol. Phenylpropanoate + Oxygen + NADH + H+ <=> cis-3-(Carboxy-ethyl)-3,5-cyclo-hexadiene-1,2-diol + NAD+ (R06782, EC 1.14.12.19). Catalysed by 3-phenylpropionate/trans-cinnamate dioxygenase ferredoxin reductase component: L1F31_02890, L1F31_06765, L1F31_08695; 3-phenylpropionate/trans-cinnamate dioxygenase ferredoxin component: L1F31_09815.
- 4-Chlorocatechol <=> 5-Chloro-2-hydroxymuconic semialdehyde. 4-Chlorocatechol + Oxygen <=> 5-Chloro-2-hydroxymuconic semialdehyde (R05406, EC 1.13.11.2). Catalysed by catechol 2,3-dioxygenase: L1F31_06730.
- (4S,7R)-4-Isopropenyl-7-methyl-2-oxo-oxepanone <=> (3S)-6-Hydroxy-3-isopropenyl-heptanoate. (4S,7R)-4-Isopropenyl-7-methyl-2-oxo-oxepanone + H2O <=> (3S)-6-Hydroxy-3-isopropenyl-heptanoate (R06392, EC 3.1.1.83). Catalysed by epsilon-lactone hydrolase: L1F31_01650, L1F31_01865, L1F31_11510.
- 1-Hydroxymethylnaphthalene <=> 1-Naphthaldehyde. 1-Hydroxymethylnaphthalene + NAD+ <=> 1-Naphthaldehyde + NADH + H+ (R06917, EC 1.1.1.1). Catalysed by alcohol dehydrogenase: L1F31_12430; alcohol dehydrogenase, propanol-preferring: L1F31_12430, L1F31_01640, adhP.
- (2-Naphthyl)methanol <=> 2-Naphthaldehyde. (2-Naphthyl)methanol + NAD+ <=> 2-Naphthaldehyde + NADH + H+ (R06927, EC 1.1.1.1). Catalysed by alcohol dehydrogenase: L1F31_12430; alcohol dehydrogenase, propanol-preferring: L1F31_12430, L1F31_01640, adhP.
- 2-Phenylacetamide <=> Phenylacetic acid. 2-Phenylacetamide + H2O <=> Phenylacetic acid + Ammonia (R02540, EC 3.5.1.4). Catalysed by amidase: L1F31_04870, L1F31_09335, L1F31_11420, L1F31_16450, L1F31_17940.
- Phenylacetonitrile <=> Phenylacetic acid. Phenylacetonitrile + 2 H2O <=> Phenylacetic acid + Ammonia (R07855, EC 3.5.5.1). Catalysed by nitrilase: L1F31_01440.
- alpha-Oxo-benzeneacetic acid <=> Benzaldehyde. alpha-Oxo-benzeneacetic acid <=> Benzaldehyde + CO2 (R01764, EC 4.1.1.7). Catalysed by benzoylformate decarboxylase: mdlC.
- Benzonitrile <=> Benzoate. Benzonitrile + 2 H2O <=> Benzoate + Ammonia (R05591, EC 3.5.5.1). Catalysed by nitrilase: L1F31_01440.
- Benzamide <=> Benzoate. Benzamide + H2O <=> Benzoate + Ammonia (R05590, EC 3.5.1.4). Catalysed by amidase: L1F31_04870, L1F31_09335, L1F31_11420, L1F31_16450, L1F31_17940.
- Links (R)-(+)-Citronellal and Citronellate. (R)-(+)-Citronellal + NAD+ + H2O <=> Citronellate + NADH + H+ (R08087, EC 1.2.1.-). Catalysed by citronellol/citronellal dehydrogenase: L1F31_02000.
- Links (S)-(-)-Citronellal and Citronellate. (S)-(-)-Citronellal + NAD+ + H2O <=> Citronellate + NADH + H+ (R08096, EC 1.2.1.-). Catalysed by citronellol/citronellal dehydrogenase: L1F31_02000.
- 1D-chiro-Inositol <=> 1-Keto-D-chiro-inositol. 1D-chiro-Inositol + NAD+ <=> 1-Keto-D-chiro-inositol + NADH + H+ (R09951, EC 1.1.1.369). Catalysed by myo-inositol 2-dehydrogenase / D-chiro-inositol 1-dehydrogenase: L1F31_16105.
- Links beta-Citronellol and (R)-(+)-Citronellal. beta-Citronellol + NAD+ <=> (R)-(+)-Citronellal + NADH + H+ (R10125, EC 1.1.1.-). Catalysed by citronellol/citronellal dehydrogenase: L1F31_02000.
- Links (-)-Citronellol and (S)-(-)-Citronellal. (-)-Citronellol + NAD+ <=> (S)-(-)-Citronellal + NADH + H+ (R10126, EC 1.1.1.-). Catalysed by citronellol/citronellal dehydrogenase: L1F31_02000.
- 3,3'-Bipyridine-2,2',5,5',6,6'-hexol <=> Blue pigment. 3,3'-Bipyridine-2,2',5,5',6,6'-hexol + NAD+ <=> Blue pigment + NADH + H+ (R10131, EC 1.1.1.328). Catalysed by nicotine blue oxidoreductase: L1F31_14420.
- 3,3'-Bipyridine-2,2',5,5',6,6'-hexol <=> Blue pigment. 3,3'-Bipyridine-2,2',5,5',6,6'-hexol + NADP+ <=> Blue pigment + NADPH + H+ (R10132, EC 1.1.1.328). Catalysed by nicotine blue oxidoreductase: L1F31_14420.
- Methanesulfonic acid <=> Sulfite. Methanesulfonic acid + Reduced FMN + Oxygen <=> FMN + Sulfite + H2O + Formaldehyde (R10206, EC 1.14.14.34, 1.14.14.5). Catalysed by FMN reductase: L1F31_01275, L1F31_12590, L1F31_14765, ssuE (L1F31_16750).
- 3,24-Dioxocholest-4-en-26-oyl-CoA <=> 3-Oxochol-4-en-24-oyl-CoA. 3,24-Dioxocholest-4-en-26-oyl-CoA + CoA <=> 3-Oxochol-4-en-24-oyl-CoA + Propanoyl-CoA (R13467, EC 2.3.1.16). Catalysed by acetyl-CoA acyltransferase: L1F31_11050.
- 3,22-Dioxochol-4-en-24-oyl-CoA <=> 3-Oxopregnene-20-carboxyl-CoA. 3,22-Dioxochol-4-en-24-oyl-CoA + CoA <=> 3-Oxopregnene-20-carboxyl-CoA + Acetyl-CoA (R13471, EC 2.3.1.16). Catalysed by acetyl-CoA acyltransferase: L1F31_11050.
- (2E)-3-[(3aS,4S,5R,7aS)-5-Hydroxy-7a-methyl-1-oxooctahydro-1H-inden-4-yl]prop-2-enoyl-CoA <=> 3-[(3aS,4S,5R,7aS)-5-Hydroxy-7a-methyl-1-oxooctahydro-1H-inden-4-yl]-3-hydroxypropanoyl-CoA. (2E)-3-[(3aS,4S,5R,7aS)-5-Hydroxy-7a-methyl-1-oxooctahydro-1H-inden-4-yl]prop-2-enoyl-CoA + H2O <=> 3-[(3aS,4S,5R,7aS)-5-Hydroxy-7a-methyl-1-oxooctahydro-1H-inden-4-yl]-3-hydroxypropanoyl-CoA (R13477, EC 4.2.1.-). Catalysed by enoyl-CoA hydratase: L1F31_17755.
- 3-[(3aS,4S,5R,7aS)-5-Hydroxy-7a-methyl-1-oxooctahydro-1H-inden-4-yl]-3-oxopropanoyl-CoA <=> (3aS,4S,5R,7aS)-5-Hydroxy-7a-methyl-1-oxooctahydro-1H-indene-4-carboxyl-CoA + Acetyl-CoA. 3-[(3aS,4S,5R,7aS)-5-Hydroxy-7a-methyl-1-oxooctahydro-1H-inden-4-yl]-3-oxopropanoyl-CoA + CoA <=> (3aS,4S,5R,7aS)-5-Hydroxy-7a-methyl-1-oxooctahydro-1H-indene-4-carboxyl-CoA + Acetyl-CoA (R13479, EC 2.3.1.16). Catalysed by acetyl-CoA acyltransferase: L1F31_11050.
- 9-Carboxy-6-methyl-3,7-dioxononanoyl-CoA <=> 7-Carboxy-4-methyl-5-oxoheptanoyl-CoA. 9-Carboxy-6-methyl-3,7-dioxononanoyl-CoA + CoA <=> 7-Carboxy-4-methyl-5-oxoheptanoyl-CoA + Acetyl-CoA (R13483, EC 2.3.1.16). Catalysed by acetyl-CoA acyltransferase: L1F31_11050.

## Other genes on the map
- L1F31_06760: (2Fe-2S)-binding protein [K04755]
- sfnG (L1F31_04815): dimethyl sulfone monooxygenase SfnG [K17228; EC 1.14.14.35]

## Modules complete in this genome
- Ectoine biosynthesis, aspartate => ectoine (M00033)
- Pentose phosphate pathway, non-oxidative phase, fructose-6P => ribose-5P (M00007)
- Methylcitrate cycle (M00982)
